MAG4 (Sahak212/metabolic_models): glyphosate degradation III
Organism: an organism or community that the file does not name
6 reactions and 2 genes.

1. diphosphate phosphohydrolase, EC 3.6.1.1
   H2O + PPi -> 2 Phosphate + H+  (cytosol)
   Genes: contig_2_944875_945627

2. Triphosphate phosphohydrolase, EC 3.6.1.1
   H2O + Triphosphate -> PPi + Phosphate + H+  (cytosol)
   Genes: contig_2_944875_945627

3. AMP:diphosphate phospho-D-ribosyltransferase, EC 2.4.2.7
   PRPP + Adenine -> PPi + H+ + AMP  (cytosol)
   Genes: contig_2_375316_375834

4. GMP:diphosphate 5-phospho-alpha-D-ribosyltransferase, EC 2.4.2.7
   PRPP + Guanine -> PPi + H+ + GMP  (cytosol)
   Genes: contig_2_375316_375834

5. 1-(5'-Phosphoribosyl)-5-amino-4-imidazolecarboxamide:pyrophosphate phosphoribosyltransferase, EC 2.4.2.7
   PRPP + 5-Amino-4-imidazolecarboxyamide -> PPi + H+ + AICAR  (cytosol)
   Genes: contig_2_375316_375834

6. adenine phosphoribosyltransferase, EC 2.4.2.7
   PPi + H+ + AICAR <-> PRPP + C04051  (cytosol)
   Genes: contig_2_375316_375834

Genes: contig_2_944875_945627, contig_2_375316_375834